Organism: Bos taurus
Category: Metabolite Pathway / Metabolic
Propagated by homology from SMP0024713

Description:
A triglyceride (TG, triacylglycerol, TAG, or triacylglyceride) is an ester derived from glycerol and three fatty acids. Triglycerides are the main constituents of body fat in humans and other animals, as well as vegetable fat. They are also present in the blood to enable the bidirectional transference of adipose fat and blood glucose from the liver, and are a major component of human skin oils. (Wikipedia) De novo biosynthesis of triglycerides is also known as the phosphatidic acid pathway, and it is mainly associated with the liver and adipose tissue. All membrane-localized enzymes are coloured dark green in the image. First, dihydroxyacetone phosphate (or glycerone phosphate) from glycolysis is used by the cytosolic enzyme glycerol-3-phosphate dehydrogenase [NAD(+)] to synthesize sn-glycerol 3-phosphate. Second, the mitochondrial outer membrane enzyme glycerol-3-phosphate acyltransferase esterifies an acyl-group to the sn-1 position of sn-glycerol 3-phosphate to form 1-acyl-sn-glycerol 3-phosphate (lysophosphatidic acid or LPA). The next three steps are localized to the endoplasmic reticulum membrane. The enzyme 1-acyl-sn-glycerol-3-phosphate acyltransferase converts LPA into phosphatidic acid (1,2-diacyl-sn-glycerol 3-phosphate) by esterifying an acyl-group to the sn-2 position of the glycerol backbone. Next, magnesium-dependent phosphatidate phosphatase catalyzes the conversion of phosphatidic acid into diacylglycerol. Last, the enzyme diacylglycerol O-acyltransferase synthesizes triacylglycerol from diacylglycerol and a fatty acyl-CoA.

Proteins:
Glycerol-3-phosphate dehydrogenase [NAD(+)], cytoplasmic (GPD1, Q5EA88)

Metabolites:
Adrenoyl-CoA; Coenzyme A; DG(18:3(6Z,9Z,12Z)/22:6(4Z,7Z,10Z,13Z,16Z,19Z)/0:0); Dihydroxyacetone phosphate; Docosahexaenoyl-CoA; Glycerol 3-phosphate; Hydrogen Ion; LysoPA(18:3(6Z,9Z,12Z)/0:0); NAD; NADH; PA(18:3(6Z,9Z,12Z)/22:6(4Z,7Z,10Z,13Z,16Z,19Z)); Phosphate; TG(18:3(6Z,9Z,12Z)/22:6(4Z,7Z,10Z,13Z,16Z,19Z)/22:4(7Z,10Z,13Z,16Z)); Water; γ-Linolenoyl-CoA

Reactions among these elements:
1. Dihydroxyacetone phosphate + NADH => Glycerol 3-phosphate + NAD; enzyme: Glycerol-3-phosphate dehydrogenase [NAD(+)], cytoplasmic (GPD1)
2. γ-Linolenoyl-CoA + Glycerol 3-phosphate => Coenzyme A + LysoPA(18:3(6Z,9Z,12Z)/0:0); enzyme: Glycerol-3-phosphate acyltransferase (GNPAT)
3. LysoPA(18:3(6Z,9Z,12Z)/0:0) + Docosahexaenoyl-CoA => Coenzyme A + PA(18:3(6Z,9Z,12Z)/22:6(4Z,7Z,10Z,13Z,16Z,19Z)); enzyme: 1-Acyl-sn-glycerol-3-phosphate acyltransferase (AGPAT1)
4. PA(18:3(6Z,9Z,12Z)/22:6(4Z,7Z,10Z,13Z,16Z,19Z)) + Water => DG(18:3(6Z,9Z,12Z)/22:6(4Z,7Z,10Z,13Z,16Z,19Z)/0:0) + Phosphate; enzyme: Phosphatidate phosphatase
5. DG(18:3(6Z,9Z,12Z)/22:6(4Z,7Z,10Z,13Z,16Z,19Z)/0:0) + Adrenoyl-CoA => TG(18:3(6Z,9Z,12Z)/22:6(4Z,7Z,10Z,13Z,16Z,19Z)/22:4(7Z,10Z,13Z,16Z)) + Coenzyme A; enzyme: Diacylglycerol O-acyltransferase

References:
PMID 16305752, PMID 16276094, PMID 11860120, PMID 19393038, PMID 11827942, PMID 12077321

Pathway: De Novo Triacylglycerol Biosynthesis TG(18:3(6Z,9Z,12Z)/22:6(4Z,7Z,10Z,13Z,16Z,19Z)/22:4(7Z,10Z,13Z,16Z)) (SMP0157014)